blankName (saracardoso/Metabolic_Models): Arachidonic acid metabolism
Organism: Homo sapiens
118 reactions and 107 genes.

1. MAR00931, EC 1.14.14.1
   arachidonate + H+ + NADPH + O2 → 7-HETE + H2O + NADP+  (cytosol)
   Genes: CYP3A43 or CYP2D6 or CYP3A5 or CYP2C18 or CYP2E1 or CYP2J2 or CYP19A1 or CYP1B1 or CYP2C9 or CYP2C8 or CYP1A1 or CYP1A2 or CYP4B1 or CYP2U1 or CYP3A4 or CYP3A7 or CYP2C19 or CYP2S1 or CYP4F11 or CYP4Z1 or CYP4F12 or CYP4X1 or CYP4F8 or CYP2B6 or CYP2F1 or CYP2A13 or CYP2A7 or CYP2A6 or CYP3A7-CYP3A51P

2. MAR00932, EC 1.14.14.1
   arachidonate + H+ + NADPH + O2 → 8-HETE + H2O + NADP+  (cytosol)
   Genes: CYP3A43 or CYP2D6 or CYP3A5 or CYP2C18 or CYP2E1 or CYP2J2 or CYP19A1 or CYP1B1 or CYP2C9 or CYP2C8 or CYP1A1 or CYP1A2 or CYP4B1 or CYP2U1 or CYP3A4 or CYP3A7 or CYP2C19 or CYP2S1 or CYP4F11 or CYP4Z1 or CYP4F12 or CYP4X1 or CYP4F8 or CYP2B6 or CYP2F1 or CYP2A13 or CYP2A7 or CYP2A6 or CYP3A7-CYP3A51P

3. MAR00933, EC 1.14.14.1
   arachidonate + H+ + NADPH + O2 → 9-HETE + H2O + NADP+  (cytosol)
   Genes: CYP3A43 or CYP2D6 or CYP3A5 or CYP2C18 or CYP2E1 or CYP2J2 or CYP19A1 or CYP1B1 or CYP2C9 or CYP2C8 or CYP1A1 or CYP1A2 or CYP4B1 or CYP2U1 or CYP3A4 or CYP3A7 or CYP2C19 or CYP2S1 or CYP4F11 or CYP4Z1 or CYP4F12 or CYP4X1 or CYP4F8 or CYP2B6 or CYP2F1 or CYP2A13 or CYP2A7 or CYP2A6 or CYP3A7-CYP3A51P

4. MAR00934, EC 1.14.14.1
   arachidonate + H+ + NADPH + O2 → 10-HETE + H2O + NADP+  (cytosol)
   Genes: CYP3A43 or CYP2D6 or CYP3A5 or CYP2C18 or CYP2E1 or CYP2J2 or CYP19A1 or CYP1B1 or CYP2C9 or CYP2C8 or CYP1A1 or CYP1A2 or CYP4B1 or CYP2U1 or CYP3A4 or CYP3A7 or CYP2C19 or CYP2S1 or CYP4F11 or CYP4Z1 or CYP4F12 or CYP4X1 or CYP4F8 or CYP2B6 or CYP2F1 or CYP2A13 or CYP2A7 or CYP2A6 or CYP3A7-CYP3A51P

5. MAR00935, EC 1.14.14.1
   arachidonate + H+ + NADPH + O2 → 11-HETE + H2O + NADP+  (cytosol)
   Genes: CYP3A43 or CYP2D6 or CYP3A5 or CYP2C18 or CYP2E1 or CYP2J2 or CYP19A1 or CYP1B1 or CYP2C9 or CYP2C8 or CYP1A1 or CYP1A2 or CYP4B1 or CYP2U1 or CYP3A4 or CYP3A7 or CYP2C19 or CYP2S1 or CYP4F11 or CYP4Z1 or CYP4F12 or CYP4X1 or CYP4F8 or CYP2B6 or CYP2F1 or CYP2A13 or CYP2A7 or CYP2A6 or CYP3A7-CYP3A51P

6. MAR00936, EC 1.14.14.1
   arachidonate + H+ + NADPH + O2 → 13-HETE + H2O + NADP+  (cytosol)
   Genes: CYP3A43 or CYP2D6 or CYP3A5 or CYP2C18 or CYP2E1 or CYP2J2 or CYP19A1 or CYP1B1 or CYP2C9 or CYP2C8 or CYP1A1 or CYP1A2 or CYP4B1 or CYP2U1 or CYP3A4 or CYP3A7 or CYP2C19 or CYP2S1 or CYP4F11 or CYP4Z1 or CYP4F12 or CYP4X1 or CYP4F8 or CYP2B6 or CYP2F1 or CYP2A13 or CYP2A7 or CYP2A6 or CYP3A7-CYP3A51P

7. MAR00937, EC 1.14.14.1
   arachidonate + H+ + NADPH + O2 → 16(R)-HETE + H2O + NADP+  (cytosol)
   Genes: CYP3A43 or CYP2D6 or CYP3A5 or CYP2C18 or CYP2E1 or CYP2J2 or CYP19A1 or CYP1B1 or CYP2C9 or CYP2C8 or CYP1A1 or CYP1A2 or CYP4B1 or CYP2U1 or CYP3A4 or CYP3A7 or CYP2C19 or CYP2S1 or CYP4F11 or CYP4Z1 or CYP4F12 or CYP4X1 or CYP4F8 or CYP2B6 or CYP2F1 or CYP2A13 or CYP2A7 or CYP2A6
   KEGG R07054; MetaNetX MNXR110764

8. MAR00938, EC 1.14.14.1
   arachidonate + H+ + NADPH + O2 → 17-HETE + H2O + NADP+  (cytosol)
   Genes: CYP3A43 or CYP2D6 or CYP3A5 or CYP2C18 or CYP2E1 or CYP2J2 or CYP19A1 or CYP1B1 or CYP2C9 or CYP2C8 or CYP1A1 or CYP1A2 or CYP4B1 or CYP2U1 or CYP3A4 or CYP3A7 or CYP2C19 or CYP2S1 or CYP4F11 or CYP4Z1 or CYP4F12 or CYP4X1 or CYP4F8 or CYP2B6 or CYP2F1 or CYP2A13 or CYP2A7 or CYP2A6 or CYP3A7-CYP3A51P

9. MAR00939, EC 1.14.14.1
   arachidonate + H+ + NADPH + O2 → 18-HETE + H2O + NADP+  (cytosol)
   Genes: CYP3A43 or CYP2D6 or CYP3A5 or CYP2C18 or CYP2E1 or CYP2J2 or CYP19A1 or CYP1B1 or CYP2C9 or CYP2C8 or CYP1A1 or CYP1A2 or CYP4B1 or CYP2U1 or CYP3A4 or CYP3A7 or CYP2C19 or CYP2S1 or CYP4F11 or CYP4Z1 or CYP4F12 or CYP4X1 or CYP4F8 or CYP2B6 or CYP2F1 or CYP2A13 or CYP2A7 or CYP2A6 or CYP3A7-CYP3A51P

10. MAR00940, EC 1.14.14.1
   arachidonate + H+ + NADPH + O2 → 19(S)-HETE + H2O + NADP+  (cytosol)
   Genes: CYP3A43 or CYP2D6 or CYP3A5 or CYP2C18 or CYP2E1 or CYP2J2 or CYP19A1 or CYP1B1 or CYP2C9 or CYP2C8 or CYP1A1 or CYP1A2 or CYP4B1 or CYP2U1 or CYP3A4 or CYP3A7 or CYP2C19 or CYP2S1 or CYP4F11 or CYP4Z1 or CYP4F12 or CYP4X1 or CYP4F8 or CYP2B6 or CYP2F1 or CYP2A13 or CYP2A7 or CYP2A6
   KEGG R07046; MetaNetX MNXR110756

11. MAR00941, EC 1.14.15.3
   arachidonate + H+ + NADPH + O2 → 20-hydroxy-arachidonate + H2O + NADP+  (cytosol)
   Genes: CYP4A22 or CYP4A11
   KEGG R07041; MetaNetX MNXR110751 Closed in the default model.

12. MAR00942, EC 1.14.14.1
   arachidonate + H+ + NADPH + O2 → 5,6-EET + H2O + NADP+  (cytosol)
   Genes: CYP3A43 or CYP2D6 or CYP3A5 or CYP2C18 or CYP2E1 or CYP2J2 or CYP19A1 or CYP1B1 or CYP2C9 or CYP2C8 or CYP1A1 or CYP1A2 or CYP4B1 or CYP2U1 or CYP3A4 or CYP3A7 or CYP2C19 or CYP2S1 or CYP4F11 or CYP4Z1 or CYP4F12 or CYP4X1 or CYP4F8 or CYP2B6 or CYP2F1 or CYP2A13 or CYP2A7 or CYP2A6
   KEGG R07052; MetaNetX MNXR110762 Closed in the default model.

13. MAR00945, EC 3.3.2.9, 3.3.2.10
   5,6-EET + H2O → 5,6-DHET  (cytosol)
   Genes: EPHX2 or EPHX1
   KEGG R07111; MetaNetX MNXR110819

14. MAR00943, EC 1.14.14.1
   arachidonate + FADH2 + O2 → 5,6-EET + FAD + H2O  (cytosol)
   Genes: CYP3A43 or CYP2D6 or CYP3A5 or CYP2C18 or CYP2E1 or CYP2J2 or CYP19A1 or CYP1B1 or CYP2C9 or CYP2C8 or CYP1A1 or CYP1A2 or CYP4B1 or CYP2U1 or CYP3A4 or CYP3A7 or CYP2C19 or CYP2S1 or CYP4F11 or CYP4Z1 or CYP4F12 or CYP4X1 or CYP4F8 or CYP2B6 or CYP2F1 or CYP2A13 or CYP2A7 or CYP2A6 or CYP3A7-CYP3A51P
   Evidence: PMID 8651708
   MetaNetX MNXR103862

15. MAR00944, EC 1.14.14.1
   arachidonate + FADH2 + O2 → 5,6-EET + FAD + H2O  (endoplasmic reticulum)
   Genes: CYP3A43 or CYP2D6 or CYP3A5 or CYP2C18 or CYP2E1 or CYP2J2 or CYP19A1 or CYP1B1 or CYP2C9 or CYP2C8 or CYP1A1 or CYP1A2 or CYP4B1 or CYP2U1 or CYP3A4 or CYP3A7 or CYP2C19 or CYP2S1 or CYP4F11 or CYP4Z1 or CYP4F12 or CYP4X1 or CYP4F8 or CYP2B6 or CYP2F1 or CYP2A13 or CYP2A7 or CYP2A6 or CYP3A7-CYP3A51P
   Evidence: PMID 8651708
   MetaNetX MNXR103862

16. MAR00946, EC 1.14.14.1
   arachidonate + H+ + NADPH + O2 → 8,9-EET + H2O + NADP+  (cytosol)
   Genes: CYP3A43 or CYP2D6 or CYP3A5 or CYP2C18 or CYP2E1 or CYP2J2 or CYP19A1 or CYP1B1 or CYP2C9 or CYP2C8 or CYP1A1 or CYP1A2 or CYP4B1 or CYP2U1 or CYP3A4 or CYP3A7 or CYP2C19 or CYP2S1 or CYP4F11 or CYP4Z1 or CYP4F12 or CYP4X1 or CYP4F8 or CYP2B6 or CYP2F1 or CYP2A13 or CYP2A7 or CYP2A6
   KEGG R07051; MetaNetX MNXR110761 Closed in the default model.

17. MAR00949, EC 3.3.2.9, 3.3.2.10
   8,9-EET + H2O → 8,9-DHET  (cytosol)
   Genes: EPHX2 or EPHX1
   KEGG R07110; MetaNetX MNXR110818

18. MAR00947, EC 1.14.14.1
   arachidonate + FADH2 + O2 → 8,9-EET + FAD + H2O  (cytosol)
   Genes: CYP3A43 or CYP2D6 or CYP3A5 or CYP2C18 or CYP2E1 or CYP2J2 or CYP19A1 or CYP1B1 or CYP2C9 or CYP2C8 or CYP1A1 or CYP1A2 or CYP4B1 or CYP2U1 or CYP3A4 or CYP3A7 or CYP2C19 or CYP2S1 or CYP4F11 or CYP4Z1 or CYP4F12 or CYP4X1 or CYP4F8 or CYP2B6 or CYP2F1 or CYP2A13 or CYP2A7 or CYP2A6 or CYP3A7-CYP3A51P
   Evidence: PMID 8651708
   MetaNetX MNXR103864

19. MAR00948, EC 1.14.14.1
   arachidonate + FADH2 + O2 → 8,9-EET + FAD + H2O  (endoplasmic reticulum)
   Genes: CYP3A43 or CYP2D6 or CYP3A5 or CYP2C18 or CYP2E1 or CYP2J2 or CYP19A1 or CYP1B1 or CYP2C9 or CYP2C8 or CYP1A1 or CYP1A2 or CYP4B1 or CYP2U1 or CYP3A4 or CYP3A7 or CYP2C19 or CYP2S1 or CYP4F11 or CYP4Z1 or CYP4F12 or CYP4X1 or CYP4F8 or CYP2B6 or CYP2F1 or CYP2A13 or CYP2A7 or CYP2A6 or CYP3A7-CYP3A51P
   Evidence: PMID 8651708
   MetaNetX MNXR103864

20. MAR00950, EC 1.14.14.1
   arachidonate + H+ + NADPH + O2 → 11,12-EET + H2O + NADP+  (cytosol)
   Genes: CYP3A43 or CYP2D6 or CYP3A5 or CYP2C18 or CYP2E1 or CYP2J2 or CYP19A1 or CYP1B1 or CYP2C9 or CYP2C8 or CYP1A1 or CYP1A2 or CYP4B1 or CYP2U1 or CYP3A4 or CYP3A7 or CYP2C19 or CYP2S1 or CYP4F11 or CYP4Z1 or CYP4F12 or CYP4X1 or CYP4F8 or CYP2B6 or CYP2F1 or CYP2A13 or CYP2A7 or CYP2A6
   KEGG R07050; MetaNetX MNXR110760 Closed in the default model.

21. MAR00953, EC 3.3.2.9, 3.3.2.10
   11,12-EET + H2O → 11,12-DHET  (cytosol)
   Genes: EPHX2 or EPHX1
   KEGG R07109; MetaNetX MNXR110817

22. MAR01065, EC 1.1.1.35, 1.3.3.6, 2.3.1.154, 2.3.1.16, 3.1.2.2, 4.2.1.17, 5.1.99.4, 6.2.1.-
   11,12-EET + ATP + CoA + 2 H2O + NAD+ + O2 → 9,10-epoxy-(6Z,12Z)-octadecadienoic acid + acetyl-CoA + AMP + H2O2 + NADH + PPi  (cytosol)
   Genes: ACAA1 or HSD17B10 or HADHA or ACOX3 or ACOT7 or ACOT8 or ACOT2 or ECHS1 or SLC27A1 or HSD17B4 or BAAT or HADHB or HADH or SLC27A2 or SLC27A3 or AASDH or ACOX1 or ACSF2 or SLC27A4 or ACAA2 or ACSF3 or ACOT4 or ACOT1 or AMACR

23. MAR01066, EC 1.1.1.35, 1.3.3.6, 2.3.1.154, 2.3.1.16, 3.1.2.2, 4.2.1.17, 5.1.99.4, 6.2.1.-
   9,10-epoxy-(6Z,12Z)-octadecadienoic acid + ATP + CoA + 2 H2O + NAD+ + O2 → 7,8-epoxy-(4Z,10Z)-hexadecadienoic acid + acetyl-CoA + AMP + 2 H+ + H2O2 + NADH + PPi  (cytosol)
   Genes: ACAA1 or HSD17B10 or HADHA or ACOX3 or ACOT7 or ACOT8 or ACOT2 or ECHS1 or SLC27A1 or HSD17B4 or BAAT or HADHB or HADH or SLC27A2 or SLC27A3 or AASDH or ACOX1 or ACSF2 or SLC27A4 or ACAA2 or ACSF3 or ACOT4 or ACOT1 or AMACR

24. MAR01067, EC 1.1.1.35, 1.3.3.6, 2.3.1.154, 2.3.1.16, 3.1.2.2, 4.2.1.17, 5.1.99.4, 6.2.1.-
   7,8-epoxy-(4Z,10Z)-hexadecadienoic acid + ATP + CoA + 2 H2O + NAD+ + O2 → 5,6-epoxy-(8Z)-tetradecenoic acid + acetyl-CoA + AMP + H2O2 + NADH + PPi  (cytosol)
   Genes: ACAA1 or HSD17B10 or HADHA or ACOX3 or ACOT7 or ACOT8 or ACOT2 or ECHS1 or SLC27A1 or HSD17B4 or BAAT or HADHB or HADH or SLC27A2 or SLC27A3 or AASDH or ACOX1 or ACSF2 or SLC27A4 or ACAA2 or ACSF3 or ACOT4 or ACOT1 or AMACR

25. MAR00951, EC 1.14.14.1
   arachidonate + FADH2 + O2 → 11,12-EET + FAD + H2O  (cytosol)
   Genes: CYP3A43 or CYP2D6 or CYP3A5 or CYP2C18 or CYP2E1 or CYP2J2 or CYP19A1 or CYP1B1 or CYP2C9 or CYP2C8 or CYP1A1 or CYP1A2 or CYP4B1 or CYP2U1 or CYP3A4 or CYP3A7 or CYP2C19 or CYP2S1 or CYP4F11 or CYP4Z1 or CYP4F12 or CYP4X1 or CYP4F8 or CYP2B6 or CYP2F1 or CYP2A13 or CYP2A7 or CYP2A6 or CYP3A7-CYP3A51P
   Evidence: PMID 8651708
   MetaNetX MNXR103863

26. MAR00954, EC 1.14.14.1
   arachidonate + H+ + NADPH + O2 → 14,15-EET + H2O + NADP+  (cytosol)
   Genes: CYP3A43 or CYP2D6 or CYP3A5 or CYP2C18 or CYP2E1 or CYP2J2 or CYP19A1 or CYP1B1 or CYP2C9 or CYP2C8 or CYP1A1 or CYP1A2 or CYP4B1 or CYP2U1 or CYP3A4 or CYP3A7 or CYP2C19 or CYP2S1 or CYP4F11 or CYP4Z1 or CYP4F12 or CYP4X1 or CYP4F8 or CYP2B6 or CYP2F1 or CYP2A13 or CYP2A7 or CYP2A6
   KEGG R07048; MetaNetX MNXR110758 Closed in the default model.

27. MAR00957, EC 3.3.2.9, 3.3.2.10
   14,15-EET + H2O → 14,15-DHET  (cytosol)
   Genes: EPHX2 or EPHX1
   KEGG R07108; MetaNetX MNXR110816

28. MAR01068, EC 1.1.1.35, 1.3.3.6, 2.3.1.154, 2.3.1.16, 3.1.2.2, 4.2.1.17, 5.1.99.4, 6.2.1.-
   14,15-EET + ATP + CoA + 2 H2O + NAD+ + O2 → 12,13-epoxy-(6Z,9Z)-octadecadienoic acid + acetyl-CoA + AMP + H2O2 + NADH + PPi  (cytosol)
   Genes: ACAA1 or HSD17B10 or HADHA or ACOX3 or ACOT7 or ACOT8 or ACOT2 or ECHS1 or SLC27A1 or HSD17B4 or BAAT or HADHB or HADH or SLC27A2 or SLC27A3 or AASDH or ACOX1 or ACSF2 or SLC27A4 or ACAA2 or ACSF3 or ACOT4 or ACOT1 or AMACR

29. MAR01069, EC 1.1.1.35, 1.3.3.6, 2.3.1.154, 2.3.1.16, 3.1.2.2, 4.2.1.17, 5.1.99.4, 6.2.1.-
   12,13-epoxy-(6Z,9Z)-octadecadienoic acid + ATP + CoA + 2 H2O + NAD+ + O2 → 10,11-epoxy-(4Z,7Z)-hexadecadienoic acid + acetyl-CoA + AMP + 2 H+ + H2O2 + NADH + PPi  (cytosol)
   Genes: ACAA1 or HSD17B10 or HADHA or ACOX3 or ACOT7 or ACOT8 or ACOT2 or ECHS1 or SLC27A1 or HSD17B4 or BAAT or HADHB or HADH or SLC27A2 or SLC27A3 or AASDH or ACOX1 or ACSF2 or SLC27A4 or ACAA2 or ACSF3 or ACOT4 or ACOT1 or AMACR

30. MAR01070, EC 1.1.1.35, 1.3.3.6, 2.3.1.154, 2.3.1.16, 3.1.2.2, 4.2.1.17, 5.1.99.4, 6.2.1.-
   10,11-epoxy-(4Z,7Z)-hexadecadienoic acid + ATP + CoA + H+ + 2 H2O + NAD+ + O2 → 8,9-epoxy-(5Z)-tetradecenoic acid + acetyl-CoA + AMP + H2O2 + NADH + PPi  (cytosol)
   Genes: ACAA1 or HSD17B10 or HADHA or ACOX3 or ACOT7 or ACOT8 or ACOT2 or ECHS1 or SLC27A1 or HSD17B4 or BAAT or HADHB or HADH or SLC27A2 or SLC27A3 or AASDH or ACOX1 or ACSF2 or SLC27A4 or ACAA2 or ACSF3 or ACOT4 or ACOT1 or AMACR

31. MAR00955, EC 1.14.14.1
   arachidonate + FADH2 + O2 → 14,15-EET + FAD + H2O  (cytosol)
   Genes: CYP3A43 or CYP2D6 or CYP3A5 or CYP2C18 or CYP2E1 or CYP2J2 or CYP19A1 or CYP1B1 or CYP2C9 or CYP2C8 or CYP1A1 or CYP1A2 or CYP4B1 or CYP2U1 or CYP3A4 or CYP3A7 or CYP2C19 or CYP2S1 or CYP4F11 or CYP4Z1 or CYP4F12 or CYP4X1 or CYP4F8 or CYP2B6 or CYP2F1 or CYP2A13 or CYP2A7 or CYP2A6 or CYP3A7-CYP3A51P
   Evidence: PMID 8651708
   MetaNetX MNXR103865

32. MAR00956, EC 1.14.14.1
   arachidonate + FADH2 + O2 → 14,15-EET + FAD + H2O  (endoplasmic reticulum)
   Genes: CYP3A43 or CYP2D6 or CYP3A5 or CYP2C18 or CYP2E1 or CYP2J2 or CYP19A1 or CYP1B1 or CYP2C9 or CYP2C8 or CYP1A1 or CYP1A2 or CYP4B1 or CYP2U1 or CYP3A4 or CYP3A7 or CYP2C19 or CYP2S1 or CYP4F11 or CYP4Z1 or CYP4F12 or CYP4X1 or CYP4F8 or CYP2B6 or CYP2F1 or CYP2A13 or CYP2A7 or CYP2A6 or CYP3A7-CYP3A51P
   Evidence: PMID 8651708
   MetaNetX MNXR103865

33. MAR00958, EC 1.13.11.34
   arachidonate + O2 → 5(S)-HPETE  (cytosol)
   Genes: ALOX5
   Evidence: PMID 3118366, 3164719, 3006030
   KEGG R01595; MetaNetX MNXR124874

34. MAR00959, EC 1.13.11.34
   5(S)-HPETE → H2O + leukotriene A4  (cytosol)
   Genes: ALOX5
   Evidence: PMID 3164719, 3118366, 3006030
   KEGG R03058; MetaNetX MNXR107920

35. MAR00960, EC 1.11.1.9
   5(S)-HPETE + 2 GSH → 5(S)-HETE + GSSG + H2O  (cytosol)
   Genes: GPX7 or PRDX6 or GPX8 or GPX4 or GPX2 or GPX6 or GPX3 or GPX5 or GPX1
   KEGG R07034; MetaNetX MNXR110745 Closed in the default model.

36. MAR00961, EC 1.13.11.31
   5(S)-HETE + 2 H+ + O2 → H2O + leukotriene B4  (cytosol)
   Genes: ALOX12
   Evidence: PMID 1326548, 7929234
   MetaNetX MNXR103948 Closed in the default model.

37. Carbonyl Reductase (NADPH) (MAR03886), EC 1.1.1.184
   leukotriene B4 + NADP+ ⇌ 5-oxo-12-HETE + H+ + NADPH  (cytosol)
   Genes: CBR1 or CBR3
   Evidence: PMID 1326548, 7929234
   MetaNetX MNXR103916

38. MAR00979
   5-oxo-12-HETE ⇌ 5-oxo-6-trans-LTB4  (cytosol)
   Evidence: PMID 1326548, 7929234
   MetaNetX MNXR103915

39. MAR00980, EC 1.1.1.184
   5,12-DiHETE + NADP+ ⇌ 5-oxo-12-HETE + H+ + NADPH  (cytosol)
   Genes: DHRS4 or CBR1 or CBR3
   Evidence: PMID 7929234, 1326548
   MetaNetX MNXR103916

40. Leukotriene-B4 20-Monooxygenase (MAR03909), EC 1.14.13.30
   H+ + leukotriene B4 + NADPH + O2 → 5,12,20-TriHETE + H2O + NADP+  (cytosol)
   Evidence: PMID 10224163, 2377602, 9837935
   MetaNetX MNXR103940 Closed in the default model.

41. MAR00969, EC 1.14.13.30
   5(S)-HETE + H+ + NADPH + O2 → 20-hydroxy-5S-HETE + H2O + NADP+  (cytosol)
   Genes: CYP4F11 or CYP4F22 or CYP4F2 or CYP4F8 or CYP4F3
   Evidence: PMID 7929234, 1326548
   MetaNetX MNXR103917

42. MAR00971, EC 1.13.11.34
   5(S)-HETE + 2 H+ + O2 → 5,15-DiHETE + H2O  (cytosol)
   Genes: ALOX5
   Evidence: PMID 1326548, 7929234
   MetaNetX MNXR103918

43. MAR00973, EC 1.1.1.184
   5(S)-HETE + NADP+ ⇌ 5-oxo-ETE + H+ + NADPH  (cytosol)
   Genes: DHRS4 or CBR1 or CBR3
   Evidence: PMID 1326548, 7929234
   MetaNetX MNXR103919

44. MAR00976, EC 1.13.11.31
   5-oxo-ETE + 2 H+ + O2 → 5-oxo-12-HETE + H2O  (cytosol)
   Genes: ALOX12
   Evidence: PMID 7929234, 1326548
   MetaNetX MNXR103949

45. Arachidonate 12-Lipoxygenase (MAR03932), EC 1.13.11.31
   2 5-oxo-ETE + O2 → 2 5-oxo-12-HETE  (cytosol)
   Genes: ALOX12
   Evidence: PMID 1326548, 7929234
   MetaNetX MNXR103949 Closed in the default model.

46. MAR00963, EC 1.11.1.9
   5(S)-HPETE + 2 GSH → 5(S)-HETE + GSSG + H2O  (mitochondria)
   Genes: GPX7 or PRDX6 or GPX8 or GPX4 or GPX2 or GPX6 or GPX3 or GPX5 or GPX1
   KEGG R07034; MetaNetX MNXR110745

47. MAR00964, EC 1.13.11.31
   5(S)-HETE + 2 H+ + O2 → H2O + leukotriene B4  (mitochondria)
   Genes: ALOX12
   Evidence: PMID 1326548, 7929234
   MetaNetX MNXR103948

48. Carbonyl Reductase (NADPH) (MAR03887), EC 1.1.1.184
   leukotriene B4 + NADP+ ⇌ H+ + NADPH + 5-oxo-12-HETE  (mitochondria)
   Genes: DHRS4
   Evidence: PMID 1326548, 7929234
   MetaNetX MNXR103916

49. Carbonyl Reductase (NADPH) (MAR03894), EC 1.1.1.184
   5(S)-HETE + NADP+ ⇌ H+ + NADPH + 5-oxo-ETE  (mitochondria)
   Genes: DHRS4
   Evidence: PMID 1326548, 7929234
   MetaNetX MNXR103919

50. Arachidonate 12-Lipoxygenase (MAR03934), EC 1.13.11.31
   O2 + 2 5-oxo-ETE → 2 5-oxo-12-HETE  (mitochondria)
   Evidence: PMID 1326548, 7929234
   MetaNetX MNXR103949

51. MAR00967, EC 1.13.11.31
   5(S)-HETE + 2 H+ + O2 → H2O + leukotriene B4  (endoplasmic reticulum)
   Genes: ALOX12
   Evidence: PMID 1326548, 7929234
   MetaNetX MNXR103948 Closed in the default model.

52. MAR00981, EC 1.14.13.30
   5,12-DiHETE + H+ + NADPH + O2 → 5,12,20-TriHETE + H2O + NADP+  (cytosol)
   Genes: CYP4F11 or CYP4F22 or CYP4F2 or CYP4F8 or CYP4F3
   Evidence: PMID 9837935, 2377602, 10224163
   MetaNetX MNXR103940

53. MAR00983, EC 1.13.11.33
   arachidonate + O2 → 15(S)-HPETE  (cytosol)
   Genes: ALOX15 or ALOX15B
   KEGG R01593; MetaNetX MNXR107075 Closed in the default model.

54. MAR00991, EC 1.14.14.1
   15(S)-HPETE ⇌ 15H-11,12-EETA  (cytosol)
   Genes: CYP3A43 or CYP2D6 or CYP3A5 or CYP2C18 or CYP2E1 or CYP2J2 or CYP19A1 or CYP1B1 or CYP2C9 or CYP2C8 or CYP1A1 or CYP1A2 or CYP4B1 or CYP2U1 or CYP3A4 or CYP3A7 or CYP2C19 or CYP2S1 or CYP4F11 or CYP4Z1 or CYP4F12 or CYP4X1 or CYP4F8 or CYP2B6 or CYP2F1 or CYP2A13 or CYP2A7 or CYP2A6
   KEGG R07042; MetaNetX MNXR110752

55. MAR00992, EC 1.14.14.1
   11,12,15-THETA ⇌ 15H-11,12-EETA + H2O  (cytosol)
   Genes: CYP3A43 or CYP2D6 or CYP3A5 or CYP2C18 or CYP2E1 or CYP2J2 or CYP19A1 or CYP1B1 or CYP2C9 or CYP2C8 or CYP1A1 or CYP1A2 or CYP4B1 or CYP2U1 or CYP3A4 or CYP3A7 or CYP2C19 or CYP2S1 or CYP4F11 or CYP4Z1 or CYP4F12 or CYP4X1 or CYP4F8 or CYP2B6 or CYP2F1 or CYP2A13 or CYP2A7 or CYP2A6
   KEGG R07044; MetaNetX MNXR110754

56. MAR00993, EC 1.14.14.1
   11h-14,15-EETA ⇌ 15(S)-HPETE  (cytosol)
   Genes: CYP3A43 or CYP2D6 or CYP3A5 or CYP2C18 or CYP2E1 or CYP2J2 or CYP19A1 or CYP1B1 or CYP2C9 or CYP2C8 or CYP1A1 or CYP1A2 or CYP4B1 or CYP2U1 or CYP3A4 or CYP3A7 or CYP2C19 or CYP2S1 or CYP4F11 or CYP4Z1 or CYP4F12 or CYP4X1 or CYP4F8 or CYP2B6 or CYP2F1 or CYP2A13 or CYP2A7 or CYP2A6
   KEGG R07043; MetaNetX MNXR110753

57. MAR01010, EC 1.13.11.31
   14,15-DiHETE ⇌ 15(S)-HPETE  (cytosol)
   Genes: ALOX12
   Evidence: PMID 10224163
   KEGG R07043; MetaNetX MNXR103778

58. MAR01015, EC 1.13.11.34
   15(S)-HPETE + O2 → 5,6-epoxytetraene + H2O2  (cytosol)
   Genes: ALOX5
   Evidence: PMID 9870464, 11323741
   MetaNetX MNXR103777 Closed in the default model.

59. MAR01020, EC 3.3.2.9, 3.3.2.10
   5,6-epoxytetraene + H2O → lipoxin B4  (cytosol)
   Genes: EPHX2 or EPHX1
   Evidence: PMID 11323741, 9870464
   KEGG R07032; MetaNetX MNXR103779, MNXR110744 Closed in the default model.

60. MAR01025, EC 3.3.2.9, 3.3.2.10
   5,6-epoxytetraene + H2O → lipoxin A4  (cytosol)
   Genes: EPHX2 or EPHX1
   Evidence: PMID 9870464, 11323741
   KEGG R07031; MetaNetX MNXR103780, MNXR110743 Closed in the default model.

61. MAR00985, EC 1.13.11.33
   arachidonate + O2 → 15(S)-HPETE  (nucleus)
   Genes: ALOX15 or ALOX15B
   KEGG R01593

62. MAR01011, EC 1.13.11.31
   14,15-DiHETE ⇌ 15(S)-HPETE  (nucleus)
   Genes: ALOX12
   Evidence: PMID 10224163
   KEGG R07043; MetaNetX MNXR103778

63. MAR01016, EC 1.13.11.34
   15(S)-HPETE + O2 → 5,6-epoxytetraene + H2O2  (nucleus)
   Genes: ALOX5
   Evidence: PMID 9870464, 11323741
   MetaNetX MNXR103777 Closed in the default model.

64. MAR01021, EC 3.3.2.9, 3.3.2.10
   5,6-epoxytetraene + H2O ⇌ lipoxin B4  (nucleus)
   Genes: EPHX2 or EPHX1
   Evidence: PMID 11323741, 9870464
   KEGG R07032; MetaNetX MNXR103779, MNXR110744

65. MAR01026, EC 3.3.2.9, 3.3.2.10
   5,6-epoxytetraene + H2O ⇌ lipoxin A4  (nucleus)
   Genes: EPHX2 or EPHX1
   Evidence: PMID 9870464, 11323741
   KEGG R07031; MetaNetX MNXR110743

66. MAR00986, EC 1.13.11.33
   arachidonate + O2 → 15(S)-HPETE  (endoplasmic reticulum)
   Genes: ALOX15 or ALOX15B
   KEGG R01593

67. MAR01017, EC 1.13.11.34
   15(S)-HPETE + O2 → 5,6-epoxytetraene + H2O2  (endoplasmic reticulum)
   Genes: ALOX5
   Evidence: PMID 9870464, 11323741
   MetaNetX MNXR103777

68. MAR01022, EC 3.3.2.9, 3.3.2.10
   5,6-epoxytetraene + H2O ⇌ lipoxin B4  (endoplasmic reticulum)
   Genes: EPHX2 or EPHX1
   Evidence: PMID 11323741, 9870464
   KEGG R07032; MetaNetX MNXR103779, MNXR110744

69. MAR01027, EC 3.3.2.9, 3.3.2.10
   5,6-epoxytetraene + H2O ⇌ lipoxin A4  (endoplasmic reticulum)
   Genes: EPHX2 or EPHX1
   Evidence: PMID 9870464, 11323741
   KEGG R07031; MetaNetX MNXR103780, MNXR110743

70. MAR00994, EC 1.14.14.1
   11,14,15-THETA ⇌ 11h-14,15-EETA + H2O  (cytosol)
   Genes: CYP3A43 or CYP2D6 or CYP3A5 or CYP2C18 or CYP2E1 or CYP2J2 or CYP19A1 or CYP1B1 or CYP2C9 or CYP2C8 or CYP1A1 or CYP1A2 or CYP4B1 or CYP2U1 or CYP3A4 or CYP3A7 or CYP2C19 or CYP2S1 or CYP4F11 or CYP4Z1 or CYP4F12 or CYP4X1 or CYP4F8 or CYP2B6 or CYP2F1 or CYP2A13 or CYP2A7 or CYP2A6
   KEGG R07045; MetaNetX MNXR110755

71. MAR00995, EC 1.14.99.1
   arachidonate + H+ + NADPH + O2 → 15(R)-HETE + H2O + NADP+  (cytosol)
   Genes: PTGS2 or PTGS1

72. MAR00998, EC 1.13.11.34
   15(R)-HETE + O2 → (5S,6S)-epoxy-(15R)-hydroxy-ETE + H2O  (cytosol)
   Genes: ALOX5
   Evidence: PMID 11323741, 11323741, 9870464
   MetaNetX MNXR103597

73. MAR01002, EC 3.3.2.9, 3.3.2.10
   (5S,6S)-epoxy-(15R)-hydroxy-ETE + H2O ⇌ 15-epi-lipoxin A4  (cytosol)
   Genes: EPHX2 or EPHX1
   Evidence: PMID 11323741, 9870464, 11323741
   MetaNetX MNXR103586

74. MAR01006, EC 3.3.2.9, 3.3.2.10
   (5S,6S)-epoxy-(15R)-hydroxy-ETE + H2O ⇌ 15-epi-lipoxin B4  (cytosol)
   Genes: EPHX2 or EPHX1
   Evidence: PMID 11323741, 11323741, 9870464
   MetaNetX MNXR103588

75. MAR00997, EC 1.14.99.1
   arachidonate + H+ + NADPH + O2 → 15(R)-HETE + H2O + NADP+  (endoplasmic reticulum)
   Genes: PTGS2 or PTGS1

76. MAR01000, EC 1.13.11.34
   15(R)-HETE + O2 → (5S,6S)-epoxy-(15R)-hydroxy-ETE + H2O  (endoplasmic reticulum)
   Genes: ALOX5
   Evidence: PMID 11323741, 11323741, 9870464
   MetaNetX MNXR103597

77. MAR01004, EC 3.3.2.9, 3.3.2.10
   (5S,6S)-epoxy-(15R)-hydroxy-ETE + H2O ⇌ 15-epi-lipoxin A4  (endoplasmic reticulum)
   Genes: EPHX2 or EPHX1
   Evidence: PMID 11323741, 9870464, 11323741
   MetaNetX MNXR103586

78. MAR01008, EC 3.3.2.9, 3.3.2.10
   (5S,6S)-epoxy-(15R)-hydroxy-ETE + H2O ⇌ 15-epi-lipoxin B4  (endoplasmic reticulum)
   Genes: EPHX2 or EPHX1
   Evidence: PMID 11323741, 11323741, 9870464
   MetaNetX MNXR103588

79. MAR01013, EC 1.13.11.34
   14,15-DiHETE + 2 H+ + O2 → H2O + lipoxin B4  (cytosol)
   Genes: ALOX5
   Evidence: PMID 9870464, 11323741
   MetaNetX MNXR103782 Closed in the default model.

80. MAR01014, EC 1.13.11.34
   14,15-DiHETE + 2 H+ + O2 → H2O + lipoxin B4  (nucleus)
   Genes: ALOX5
   Evidence: PMID 9870464, 11323741
   MetaNetX MNXR103782

81. MAR01029, EC 1.13.11.31
   arachidonate + O2 → 12(S)-HPETE  (cytosol)
   Genes: ALOX12
   KEGG R01596; MetaNetX MNXR107078 Closed in the default model.

82. MAR01037, EC 1.13.11.31
   12(S)-HPETE + 2 GSH → 12(S)-HETE + GSSG + H2O  (cytosol)
   Genes: ALOX12

83. MAR01040
   12(S)-HETE + NADP+ → 12-oxoETE + H+ + NADPH  (cytosol)

84. MAR01071, EC 1.14.13.30
   12(S)-HETE + H+ + NADPH + O2 → 12,20-diHETE + H2O + NADP+  (cytosol)
   Genes: CYP4F11 or CYP4F22 or CYP4F2 or CYP4F8 or CYP4F3
   Evidence: PMID 3040745
   MetaNetX MNXR103946

85. MAR01073, EC 1.13.11.31
   12(S)-HETE + 2 H+ + O2 → 11,12-dihydroxy-(5E,7E,9E,14Z)-eicosatetraenoate + H2O  (cytosol)
   Genes: ALOX12

86. MAR01074, EC 1.3.1.-
   12(S)-HETE + H+ + NADH ⇌ 12-hetre + NAD+  (cytosol)
   Genes: PTGR1 or HSD17B12 or TECRL

87. MAR01075, EC 1.13.11.34
   12(S)-HETE + 2 H+ + O2 → H2O + leukotriene B4  (cytosol)
   Genes: ALOX5
   Evidence: PMID 9837935, 2377602, 10224163
   MetaNetX MNXR103939 Closed in the default model.

88. MAR01041, EC 5.4.4.-
   12(S)-HPETE ⇌ hepoxilin B3  (cytosol)
   KEGG R07040; MetaNetX MNXR110750

89. MAR01042
   H2O + hepoxilin B3 ⇌ trioxilin B3  (cytosol)
   KEGG R07037; MetaNetX MNXR110747

90. MAR01043, EC 1.11.1.9
   12(S)-HPETE ⇌ hepoxilin A3  (cytosol)
   Genes: GPX7 or PRDX6 or GPX8 or GPX4 or GPX2 or GPX6 or GPX3 or GPX5 or GPX1
   Evidence: PMID 9837935, 3942774, 2377602, 10224163
   KEGG R07039; MetaNetX MNXR103944, MNXR110749

91. MAR01050, EC 2.5.1.18
   GSH + hepoxilin A3 ⇌ hepoxilin A3-c  (cytosol)
   Genes: MGST1 or GSTO2 or GSTP1 or MGST2 or GSTT2 or GSTZ1 or GSTT2B or GSTM1 or GSTM5 or GSTM3 or MGST3 or PTGES or GSTO1 or HPGDS or GSTM4 or GSTA4 or GSTA3 or GSTA5 or GSTK1 or GSTM2 or GSTA1 or GSTA2
   Evidence: PMID 9755286
   MetaNetX MNXR103945

92. MAR01055, EC 3.3.2.9, 3.3.2.10
   H2O + hepoxilin A3 ⇌ trioxilin A3  (cytosol)
   Genes: EPHX2 or EPHX1
   Evidence: PMID 3942774
   MetaNetX MNXR103943

93. MAR01059, EC 1.14.13.30
   H+ + hepoxilin A3 + NADPH + O2 → 20-OH-hepoxilin A3 + H2O + NADP+  (cytosol)
   Genes: CYP4F11 or CYP4F22 or CYP4F2 or CYP4F8 or CYP4F3
   Evidence: PMID 9837935, 2377602, 10224163
   MetaNetX MNXR103942

94. MAR01030, EC 1.13.11.31
   arachidonate + O2 → 12(S)-HPETE  (extracellular)
   Genes: ALOX12
   KEGG R01596; MetaNetX MNXR107078 Closed in the default model.

95. MAR01045, EC 1.11.1.9
   12(S)-HPETE ⇌ hepoxilin A3  (extracellular)
   Genes: GPX7 or PRDX6 or GPX8 or GPX4 or GPX2 or GPX6 or GPX3 or GPX5 or GPX1
   Evidence: PMID 9837935, 3942774, 2377602, 10224163
   KEGG R07039; MetaNetX MNXR103944

96. MAR01033, EC 1.13.11.31
   arachidonate + O2 → 12(S)-HPETE  (endoplasmic reticulum)
   Genes: ALOX12
   KEGG R01596; MetaNetX MNXR107078

97. MAR01039, EC 1.13.11.31
   12(S)-HPETE + 2 GSH → 12(S)-HETE + GSSG + H2O  (endoplasmic reticulum)
   Genes: ALOX12

98. MAR01072, EC 1.14.13.30
   12(S)-HETE + H+ + NADPH + O2 → 12,20-diHETE + H2O + NADP+  (endoplasmic reticulum)
   Genes: CYP4F11 or CYP4F22 or CYP4F2 or CYP4F8 or CYP4F3
   Evidence: PMID 3040745
   MetaNetX MNXR103946

99. MAR01077, EC 1.13.11.34
   12(S)-HETE + 2 H+ + O2 → H2O + leukotriene B4  (endoplasmic reticulum)
   Genes: ALOX5
   Evidence: PMID 9837935, 2377602, 10224163
   MetaNetX MNXR103939 Closed in the default model.

100. MAR01049, EC 1.11.1.9
   12(S)-HPETE ⇌ hepoxilin A3  (endoplasmic reticulum)
   Genes: GPX7 or PRDX6 or GPX8 or GPX4 or GPX2 or GPX6 or GPX3 or GPX5 or GPX1
   Evidence: PMID 9837935, 3942774, 2377602, 10224163
   KEGG R07039; MetaNetX MNXR103944

101. MAR01057, EC 3.3.2.9, 3.3.2.10
   H2O + hepoxilin A3 ⇌ trioxilin A3  (endoplasmic reticulum)
   Genes: EPHX2 or EPHX1
   Evidence: PMID 3942774
   MetaNetX MNXR103943

102. MAR01061, EC 1.14.13.30
   H+ + hepoxilin A3 + NADPH + O2 → 20-OH-hepoxilin A3 + H2O + NADP+  (endoplasmic reticulum)
   Genes: CYP4F11 or CYP4F22 or CYP4F2 or CYP4F8 or CYP4F3
   Evidence: PMID 9837935, 2377602, 10224163
   MetaNetX MNXR103942

103. MAR01062, EC 1.13.11.31
   arachidonate + O2 → 8(S)-HPETE  (cytosol)
   Genes: ALOX12
   KEGG R07053; MetaNetX MNXR110763

104. MAR01063, EC 1.13.11.31
   8(S)-HPETE + 2 GSH → 8(S)-HETE + GSSG + H2O  (cytosol)
   Genes: ALOX12

105. MAR01064, EC 1.13.11.31
   arachidonate + O2 → (11R)-HPETE  (cytosol)
   Genes: ALOX12
   KEGG R07047; MetaNetX MNXR110757

106. MAR03015, EC 3.1.2.2, 3.1.2.22
   arachidonyl-CoA + H2O → arachidonate + CoA + H+  (peroxisome)
   Genes: ACOT7 or ACOT2 or PPT1 or BAAT or ACOT4 or ACOT1 or ACOT6 or PPT2 or EGFL8
   Evidence: PMID 10092594, 6151837
   KEGG R08183; MetaNetX MNXR105320, MNXR99131 Closed in the default model.

107. MAR00987, EC 1.13.11.33
   arachidonate + O2 → 15(S)-HPETE  (peroxisome)
   Genes: ALOX15 or ALOX15B
   KEGG R01593

108. MAR01018, EC 1.13.11.34
   15(S)-HPETE + O2 → 5,6-epoxytetraene + H2O2  (peroxisome)
   Genes: ALOX5
   Evidence: PMID 9870464, 11323741
   MetaNetX MNXR103777

109. MAR01023, EC 3.3.2.9, 3.3.2.10
   5,6-epoxytetraene + H2O ⇌ lipoxin B4  (peroxisome)
   Genes: EPHX2 or EPHX1
   Evidence: PMID 11323741, 9870464
   KEGG R07032; MetaNetX MNXR103779, MNXR110744

110. MAR01028, EC 3.3.2.9, 3.3.2.10
   5,6-epoxytetraene + H2O ⇌ lipoxin A4  (peroxisome)
   Genes: EPHX2 or EPHX1
   Evidence: PMID 9870464, 11323741
   KEGG R07031; MetaNetX MNXR103780, MNXR110743

111. MAR00996, EC 1.14.99.1
   arachidonate + H+ + NADPH + O2 → 15(R)-HETE + H2O + NADP+  (peroxisome)
   Genes: PTGS2 or PTGS1

112. MAR00999, EC 1.13.11.34
   15(R)-HETE + O2 → (5S,6S)-epoxy-(15R)-hydroxy-ETE + H2O  (peroxisome)
   Genes: ALOX5
   Evidence: PMID 11323741, 11323741, 9870464
   MetaNetX MNXR103597

113. MAR01003, EC 3.3.2.9, 3.3.2.10
   (5S,6S)-epoxy-(15R)-hydroxy-ETE + H2O ⇌ 15-epi-lipoxin A4  (peroxisome)
   Genes: EPHX2 or EPHX1
   Evidence: PMID 11323741, 9870464, 11323741
   MetaNetX MNXR103586

114. MAR01007, EC 3.3.2.9, 3.3.2.10
   (5S,6S)-epoxy-(15R)-hydroxy-ETE + H2O ⇌ 15-epi-lipoxin B4  (peroxisome)
   Genes: EPHX2 or EPHX1
   Evidence: PMID 11323741, 11323741, 9870464
   MetaNetX MNXR103588

115. MAR01034, EC 1.13.11.31
   arachidonate + O2 → 12(S)-HPETE  (peroxisome)
   Genes: ALOX12
   KEGG R01596; MetaNetX MNXR107078

116. MAR01048, EC 1.11.1.9
   12(S)-HPETE ⇌ hepoxilin A3  (peroxisome)
   Genes: GPX7 or PRDX6 or GPX8 or GPX4 or GPX2 or GPX6 or GPX3 or GPX5 or GPX1
   Evidence: PMID 9837935, 3942774, 2377602, 10224163
   KEGG R07039; MetaNetX MNXR103944

117. MAR01054, EC 2.5.1.18
   GSH + hepoxilin A3 ⇌ hepoxilin A3-c  (peroxisome)
   Genes: MGST1 or GSTO2 or GSTP1 or MGST2 or GSTT2 or GSTZ1 or GSTT2B or GSTM1 or GSTM5 or GSTM3 or MGST3 or PTGES or GSTO1 or HPGDS or GSTM4 or GSTA4 or GSTA3 or GSTA5 or GSTK1 or GSTM2 or GSTA1 or GSTA2
   Evidence: PMID 9755286
   MetaNetX MNXR103945

118. MAR01058, EC 3.3.2.9, 3.3.2.10
   H2O + hepoxilin A3 ⇌ trioxilin A3  (peroxisome)
   Genes: EPHX2 or EPHX1
   Evidence: PMID 3942774
   MetaNetX MNXR103943